AGORA2 Streptococcus agalactiae STIR CD 09: Flavonoid, isoflavonoid, and polyphenol metabolism
Organism: Streptococcus agalactiae STIR CD 09
16 reactions and 11 genes.

reaction | equation | compartment | EC | gene rule | PMID
S-Adenosyl-L-methionine:zymosterol C-methyltransferase | S-Adenosyl-L-methionine + zymosterol ⇌ S-Adenosyl-L-homocysteine + Fecosterol + H+ | cytosol | - | WP_000158596.1 or SAG0122_RS111380 | -
S-Adenosyl-L-methionine: Cycloartenol Methyltransferase | S-Adenosyl-L-methionine + Cycloartenol ⇌ 24-Methylenecycloartanol + S-Adenosyl-L-homocysteine + H+ | cytosol | - | WP_000158596.1 or SAG0122_RS111380 | -
S-Adenosyl-L-methionine:5,7,4-trihydroxyflavone 4-O-methyltransferase | S-Adenosyl-L-methionine + Apigenin ⇌ Acacetin + S-Adenosyl-L-homocysteine + H+ | cytosol | - | SAG0122_RS111765 or WP_000244912.1 | -
hydroxycinnamoyl-CoA:anthocyanidin 3,5-diglucoside 5-O-glucoside-6-O-hydroxycinnamoyltransferase | Caffeoyl-CoA + Pelargonidin 3,5-di-beta-D-glucoside ⇌ CoA + H+ + Pelargonidin 3-glucoside 5-caffeoylglucoside | cytosol | - | SAG0122_RS116750 | -
hydroxycinnamoyl-CoA:anthocyanidin 3,5-diglucoside 5-O-glucoside-6-O-hydroxycinnamoyltransferase | Caffeoyl-CoA + Delphinidin 3,5-diglucoside ⇌ CoA + Delphinidin 3-glucoside 5-caffoyl-glucoside + H+ | cytosol | - | SAG0122_RS116750 | -
hydroxycinnamoyl-CoA:anthocyanidin 3,5-diglucoside 5-O-glucoside-6-O-hydroxycinnamoyltransferase | 4-coumaroyl-CoA(4-) + Pelargonidin 3,5-di-beta-D-glucoside ⇌ Pelargonidin 3-O-beta-D-glucoside 5-O-(6-coumaroyl-beta-D-glucoside) + CoA | cytosol | - | SAG0122_RS116750 | -
hydroxycinnamoyl-CoA:anthocyanidin 3,5-diglucoside 5-O-glucoside-6-O-hydroxycinnamoyltransferase | 4-coumaroyl-CoA(4-) + Delphinidin 3,5-diglucoside ⇌ Delphinidin 3-O-beta-D-glucoside 5-O-(6-coumaroyl-beta-D-glucoside) + CoA | cytosol | - | SAG0122_RS116750 | -
hydroxycinnamoyl-CoA:anthocyanidin 3,5-diglucoside 5-O-glucoside-6-O-hydroxycinnamoyltransferase | Caffeoyl-CoA + Cyanin ⇌ Cyanidin 3-glucoside 5-caffeoylglucoside + CoA + H+ | cytosol | - | SAG0122_RS116750 | -
hydroxycinnamoyl-CoA:anthocyanidin 3,5-diglucoside 5-O-glucoside-6-O-hydroxycinnamoyltransferase | 4-coumaroyl-CoA(4-) + Cyanin ⇌ Cyanidin 3-O-beta-D-glucoside 5-O-(6-coumaroyl-beta-D-glucoside) + CoA | cytosol | - | SAG0122_RS116750 | -
(R)-mandelate:NAD+ 2-oxidoreductase | NAD+ + (R)-Mandelate ⇌ Benzoylformate + H+ + NADH | cytosol | - | WP_000542456.1 or SAG0122_RS117535 | -
(R)-(+)-Citronellal:NAD+ Oxidoreductase | H2O + NAD+ + (R)-(+)-Citronellal ⇌ Citronellate + 2 H+ + NADH | cytosol | - | SAG0122_RS117535 or WP_000542456.1 | -
(S)-(-)-Citronellal:NAD+ Oxidoreductase | H2O + NAD+ + (S)-3,7-Dimethyloct-6-enal ⇌ Citronellate + 2 H+ + NADH | cytosol | - | SAG0122_RS117535 or WP_000542456.1 | -
thiomorpholine-3-carboxylate:NADP+ 5,6-oxidoreductase | NADP+ + Thiomorpholine 3-carboxylate ⇌ 3,4-Dehydrothiomorpholine-3-carboxylate + H+ + NADPH | cytosol | - | QOR44_RS05405 [WP_000766628.1] or WP_000673637.1 | -
thiomorpholine-3-carboxylate:NAD+ 5,6-oxidoreductase | NAD+ + Thiomorpholine 3-carboxylate ⇌ 3,4-Dehydrothiomorpholine-3-carboxylate + H+ + NADH | cytosol | - | WP_000673637.1 or QOR44_RS05405 [WP_000766628.1] | -
violaxanthin-neoxanthin isomerase (epoxide-opening) | Violaxanthin ⇌ Neoxanthin | cytosol | - | SAG0122_RS115425 or WP_000049275.1 | -
violaxanthin-neoxanthin isomerase (epoxide-opening) | 9-cis-Neoxanthin ⇌ 9-cis-Violaxanthin | cytosol | - | WP_000049275.1 or SAG0122_RS115425 | -